AGORA2 Parascardovia denticolens DSM 10105 JCM 12538: Exchange/demand reaction
Organism: Parascardovia denticolens DSM 10105 JCM 12538
136 reactions and 103 genes.
Reactions are grouped by the subsystem they have in other AGORA2 strains.

- ATP + H2O -> ADP + H+ + phosphate in the cytoplasm. Demand for ATP, Cytosolic, no gene assigned. MetaNetX MNXR892.
- -> DNA replication in the cytoplasm. DNA replication, encoded by PSDT_RS06575 and PSDT_RS03295 and unknown gene and PSDT_RS00675 and PSDT_RS05025 and PSDT_RS02870 and PSDT_RS03755 and PSDT_RS03460 and PSDT_RS00665 and PSDT_RS00605 and PSDT_RS00025 and unknown genes and PSDT_RS00010 and PSDT_RS03465 and (PSDT_RS02820 or PSDT_RS01265 or PSDT_RS02815) and PSDT_RS00030 and PSDT_RS04500 and PSDT_RS00005 and PSDT_RS03750 and PSDT_RS03185 and unknown gene and PSDT_RS02210.
- -> Protein biosynthesis in the cytoplasm. Protein biosynthesis, encoded by PSDT_RS05710 and PSDT_RS05245 and PSDT_RS06785 and PSDT_RS06730 and PSDT_RS03415 and PSDT_RS08005 and PSDT_RS02610 and PSDT_RS05300 and PSDT_RS06885 and PSDT_RS05255 and PSDT_RS03410 and PSDT_RS01865 and PSDT_RS04460 and PSDT_RS02645 and PSDT_RS06715 and PSDT_RS06815 and PSDT_RS04325 and PSDT_RS05190 and PSDT_RS01825 and unknown gene and PSDT_RS06655 and unknown gene and PSDT_RS08145 and PSDT_RS06665 and PSDT_RS06795 and PSDT_RS01500 and unknown gene and PSDT_RS05250 and PSDT_RS06770 and PSDT_RS03955 and PSDT_RS06760 and PSDT_RS06820 and PSDT_RS05225 and PSDT_RS06720 and PSDT_RS06670 and PSDT_RS06880 and PSDT_RS06780 and PSDT_RS08150 and PSDT_RS01165 and PSDT_RS05540 and PSDT_RS01270 and PSDT_RS05820 and PSDT_RS01390 and PSDT_RS06290 and PSDT_RS06700 and unknown gene and PSDT_RS01315 and PSDT_RS07635 and PSDT_RS06790 and PSDT_RS05170 and PSDT_RS06070 and PSDT_RS03790 and PSDT_RS06765 and PSDT_RS06735 and PSDT_RS04135 and PSDT_RS06710 and PSDT_RS06705 and PSDT_RS08200 and PSDT_RS06775 and PSDT_RS06570 and PSDT_RS03795 and PSDT_RS06755 and PSDT_RS01275 and PSDT_RS01505 and PSDT_RS06750 and PSDT_RS02855 and PSDT_RS00270 and PSDT_RS06725 and PSDT_RS02605 and unknown gene and PSDT_RS01560 and PSDT_RS06745 and PSDT_RS06740 and PSDT_RS04490 and PSDT_RS01260 and PSDT_RS06365 and PSDT_RS06360.
- -> RNA transcription in the cytoplasm. RNA transcription, encoded by PSDT_RS06600 and PSDT_RS06595 and PSDT_RS07730 and PSDT_RS05995 and PSDT_RS06660 and PSDT_RS06865 and unknown gene and PSDT_RS01915 and PSDT_RS01815 and unknown genes and PSDT_RS07785 and PSDT_RS03745.
Boundary reactions, cytoplasm, leaves the system: 2-(Hydroxymethyl)phenol; 4-Hydroxy-benzyl alcohol; 5-deoxyribose; L-homocysteine.
Boundary reactions, extracellular, both ways: meso-2,6-Diaminoheptanedioate; 3-methyl-2-oxopentanoate; 4-hydroxybenzoate; 7-Aminoclonazepam; Acetate; Acetaldehyde; N-acetyl-D-glucosamine; L-alanine; L-alanyl-L-aspartate; L-alanyl-L-glutamine; L-alanyl-L-glutamate; L-alanylglycine; L-alanyl-L-histidine; L-alanyl-L-leucine; L-alanyl-L-threonine; Amylopectin, 900 repeat units; amylose (n=300 repeat units, alpha-1,4-glc); 7-Amino Nitrozepam; L-arabinose; Arabinotriose; Arbutin; L-arginine; L-asparagine; Biotin; calcium(2+); Cadmium; cellobiose; L-cysteinylglycine; Chloramphenicol; Chloride; Carbon dioxide; Co2+; Cu2+; L-cysteine; Clonazepam; Dextran 40, 1,6-alpha-D-Glucan; Dextrin; 2-deoxy-D-ribose; Ethanol; Fe2+; Fe3+; Folate; Formate; D-Fructose; D-Galactose; galactitol; D-Glucosamine; D-glucose; L-glutamine; Glycyl-L-asparagine; Glycyl-L-aspartate; glycine betaine; Glycerol; Gly-Cys; Glycyl-L-glutamine; Glycyl-L-glutamate; Glycylleucine; Glycyl-L-methionine; Glycylphenylalanine; Glycylproline; Glycyl-L-tyrosine; Oxidized glutathione; proton; Water; Hg2+; L-histidine; Hypoxanthine; L-isoleucine; Chicory inulin; potassium; L-lactate; Lactulose; Lactose; L-leucine; L-lysine; Maltose; Maltohexaose; maltotriose; D-Mannose; mannotriose (beta-1,4); Melibiose; D-Methionine; L-methionine; L-methionyl-L-alanine; L-methionine-R-sulfoxide; L-Methionine Sulfoxide; magnesium; Mn2+; D-Mannitol; Menaquinone 7; Sodium; Nicotinate; Nitrosochloramphenicol; Ammonium; Nitrazepam, Benzalin, Neozepam; O2; octadecanoate (n-C18:0); Lead; L-phenylalanine; Protoheme; hydrogenphosphate; (R)-Pantothenate; L-proline; Putrescine; Raffinose; D-ribose; Riboflavin; Salicin; D-glucitol; Siroheme; sulfate; Spermidine; starch, structure 1 (1,6-{7[1,4-Glc], 4[1,4-Glc]}); starch, structure 2 (1,6-{2[1,4-Glc], [1,4-Glc]}); Stachyose; Succinate; Sucrose; Thiamin; L-threonine; Trehalose; L-tryptophan; L-tyrosine; L-valine; Xanthine; aldehydo-D-xylose; Zinc.
Boundary reactions, cytoplasm, both ways: Produced biomass; Peptidoglycan polymer (n-1 subunits).